One subsystem of output_orthofinder_from_IAI1 (PaulineGHG/aucomana), a genome-scale metabolic model of an organism or community that the file does not name: 11 reactions and 17 genes.

1. enolase
   2-phospho-D-glycerate <=> H2O + phosphoenolpyruvate  (cytosol)
   Genes: (c1971) or (c3344) or (c4920)

2. pyruvate kinase I
   H+ + phosphoenolpyruvate + ADP => pyruvate + ATP  (cytosol)
   Genes: (c2071) or (c2268)

3. phosphoglycero mutase III, cofactor-independent
   2-phospho-D-glycerate <=> 3-phospho-D-glycerate  (cytosol)
   Genes: (c4438) or (c0831)

4. phosphoglycerate kinase
   3-phospho-D-glycerate + ATP <=> 3-phospho-D-glyceroyl phosphate + ADP  (cytosol)
   Genes: c3504

5. glyceraldehyde-3-phosphate dehydrogenase C
   D-glyceraldehyde 3-phosphate + phosphate + NAD+ <=> H+ + 3-phospho-D-glyceroyl phosphate + NADH  (cytosol)
   Genes: (c2184) or (c1843)

6. phosphoglycero mutase III, cofactor-independent
   2-phospho-D-glycerate <=> 3-phospho-D-glycerate  (cytosol)
   Genes: (c4438) or (c0831)

7. glucokinase
   D-glucopyranose + ATP => D-glucopyranose 6-phosphate + ADP + H+  (cytosol)
   Genes: c2927

8. glucosephosphate isomerase
   D-glucopyranose 6-phosphate <=> β-D-fructofuranose 6-phosphate  (cytosol)
   Genes: c4991

9. 6-phosphofructokinase II
   ATP + β-D-fructofuranose 6-phosphate => H+ + ADP + β-D-fructose 1,6-bisphosphate  (cytosol)
   Genes: (c2121) or (c4867)

10. fructose-bisphosphate aldolase, class II
   β-D-fructose 1,6-bisphosphate <=> glycerone phosphate + D-glyceraldehyde 3-phosphate  (cytosol)
   Genes: (c3503) or (c2623)

11. triosephosphate isomerase
   D-glyceraldehyde 3-phosphate <=> glycerone phosphate  (cytosol)
   Genes: c4871

Genes: c1971, c3344, c4920, c4438, c0831, c2121, c4867, c3503, c2623, c2184, c1843, c2927, c2071, c2268, c4991, c3504, c4871

Subsystem: glycolysis III (from glucose)